One subsystem of GCA_003086385 (mjrimon/Sulfolobus-panGEM), a genome-scale metabolic model of an organism or community that the file does not name: 4 reactions and 2 genes.
The model file names no subsystems; reactions are grouped by the subsystem or pathway that their identifiers have in BiGG, VMH, KEGG or MetaCyc, so a group may be only a fragment of its pathway.

1. Quinate:pyrroloquinoline-quinone 3-oxidoreductase, EC 1.1.5.8
   Quinate + Pyrroloquinoline-quinone → 5-Dehydroquinate + PQQH2  (cytosol)
   Genes: gp_WP_061980055_1
   KEGG R01873; MetaNetX MNXR103395

2. 3-Dehydroquinate hydro-lyase, EC 4.2.1.10
   5-Dehydroquinate → H2O + 3-Dehydroshikimate  (cytosol)
   Genes: gp_WP_011277109_1
   KEGG R03084; MetaNetX MNXR97449

3. Shikimate:pyrroloquinoline-quinone 3-oxidoreductase, EC 1.1.5.8
   Pyrroloquinoline-quinone + Shikimate → PQQH2 + 3-Dehydroshikimate  (cytosol)
   Genes: gp_WP_061980055_1
   KEGG R02415; MetaNetX MNXR107490

4. quinate:quinone 3-oxidoreductase, EC 1.1.5.8
   Quinate + C15602 → 5-Dehydroquinate + Reduced quinone  (cytosol)
   Genes: gp_WP_061980055_1

Genes: gp_WP_061980055_1, gp_WP_011277109_1

Subsystem: quinate degradation I